Lactobacillus plantarum WCFS1 (ModelSEED/ProjectNotebooks): genome-scale metabolic model of Lactiplantibacillus plantarum WCFS1
File Lactobacillus plantarum WCFS1.xml in the GitHub repository ModelSEED/ProjectNotebooks.

The model has 1007 reactions, 921 metabolites and 702 genes. Metabolites by compartment: cytosol 823, extracellular space 98.
The model file names no subsystems; reactions are grouped by the subsystem or pathway that their identifiers have in BiGG, VMH, KEGG or MetaCyc, so a group may be only a fragment of its pathway.

Subsystems (reactions, genes):
- Reactions with no subsystem: 295, 202
- Transport: 112, 144
- Exchange and demand reactions: 99, 0
- Pyrimidine metabolism: 57, 37
- Purine metabolism: 53, 39
- Fatty acid biosynthesis: 31, 8
- Phenylalanine, tyrosine and tryptophan biosynthesis: 18, 21
- Glycolysis / Gluconeogenesis: 18, 30
- Glycine, serine and threonine metabolism: 16, 19
- Cysteine and methionine metabolism: 15, 12
- Arginine and proline metabolism: 14, 11
- Amino sugar and nucleotide sugar metabolism: 14, 17
- Alanine, aspartate and glutamate metabolism: 14, 14
- Folate biosynthesis: 13, 8
- Pentose phosphate pathway: 13, 21
- Galactose metabolism: 12, 16
- Histidine metabolism: 11, 12
- Terpenoid backbone biosynthesis: 11, 12
- Pantothenate and CoA biosynthesis: 10, 8
- Starch and sucrose metabolism: 10, 18
- Lysine biosynthesis: 9, 9
- Vitamin B6 metabolism: 8, 5
- One carbon pool by folate: 8, 5
- Nicotinate and nicotinamide metabolism: 8, 7
- Pentose and glucuronate interconversions: 7, 6
- Valine, leucine and isoleucine degradation: 6, 2
- Fructose and mannose metabolism: 6, 7
- Glycerophospholipid metabolism: 6, 8
- Pyruvate metabolism: 6, 12
- Streptomycin biosynthesis: 6, 7
- Peptidoglycan biosynthesis: 6, 4
- Thiamine metabolism: 6, 5
- Glyoxylate and dicarboxylate metabolism: 5, 5
- Riboflavin metabolism: 5, 4
- Carotenoid biosynthesis: 4, 2
- Ubiquinone and other terpenoid-quinone biosynthesis: 4, 4
- Glutathione metabolism: 4, 5
- Carbon fixation in photosynthetic organisms: 3, 6
- Propanoate metabolism: 3, 6
- Glycerolipid metabolism: 3, 4
- Porphyrin and chlorophyll metabolism: 3, 3
- D-Glutamine and D-glutamate metabolism: 3, 3
- Inositol phosphate metabolism: 3, 2
- Phosphonate and phosphinate metabolism: 2, 2
- Citrate cycle (TCA cycle): 2, 2
- Methane metabolism: 2, 2
- Phenylalanine metabolism: 2, 2
- Taurine and hypotaurine metabolism: 2, 4
- beta-Alanine metabolism: 2, 2
- Benzoate degradation: 2, 2
- aerobic respiration I (cytochrome c): 2, 4
- glycerol-3-phosphate to cytochrome bo oxidase electron transfer: 2, 1
- D-Alanine metabolism: 2, 2
- Lipoic acid metabolism: 1, 3
- Lysine degradation: 1, 0
- Biotin metabolism: 1, 2
- L-lysine biosynthesis I: 1, 2
- enterobacterial common antigen biosynthesis: 1, 1
- Tropane, piperidine and pyridine alkaloid biosynthesis: 1, 0
- rubber biosynthesis: 1, 1
- glycerol degradation V: 1, 3
- Fatty Acid Degradation: 1, 1
- Valine, leucine and isoleucine biosynthesis: 1, 0
- poly(ribitol phosphate) wall teichoic acid biosynthesis I (B. subtilis): 1, 1
- Synthesis and degradation of ketone bodies: 1, 1
- Biosynthesis of siderophore group nonribosomal peptides: 1, 1
- ophiobolin F biosynthesis: 1, 4
- superpathway of histidine, purine, and pyrimidine biosynthesis: 1, 1
- Nitrogen metabolism: 1, 0
- pentose phosphate pathway (oxidative branch) I: 1, 1
- superpathway of phospholipid biosynthesis I (bacteria): 1, 2
- S-adenosyl-L-methionine cycle I: 1, 1
- superpathway of chorismate metabolism: 1, 1
- Carbon fixation pathways in prokaryotes: 1, 3
- Tyrosine metabolism: 1, 1
- sedoheptulose bisphosphate bypass: 1, 1
- ATP biosynthesis: 1, 8
- (aminomethyl)phosphonate degradation: 1, 1
- aminopropanol phosphate biosynthesis II: 1, 0
- glycerol degradation I: 1, 5
- 1,3-propanediol biosynthesis (engineered): 1, 1
- L-isoleucine degradation I: 1, 1

Biomass reaction Biomass: 5.9673e-06 GDP + 2.08988e-06 Isoheptadecanoyllipoteichoic acid (n=24), linked, D-alanine substituted + 2.8654e-06 Anteisoheptadecanoyllipoteichoic acid (n=24), linked, unsubstituted + 5.75838e-06 5-Methyltetrahydrofolate + 4.04858e-05 Zn2+ + 4.4603e-05 Co2+ + 6.59544e-06 S-Adenosyl-L-methionine + 2.84803e-06 Stearoyllipoteichoic acid (n=24), linked, unsubstituted + 6.22123e-06 TPP + 6.56254e-06 CDP + 3.55139e-06 NADP + 1.54653e-06 Stearoyllipoteichoic acid (n=24), linked, glucose substituted + 1.38621e-06 Stearoyllipoteichoic acid (n=24), linked, N-acetyl-D-glucosamine + 8.59993e-06 GSH + 7.5188e-05 Cl- + 5.48246e-06 CTP + 4.17711e-05 Cu2+ + 1.49522e-05 PPi + 4.69925e-05 fe3 + 1.39031e-06 Isoheptadecanoyllipoteichoic acid (n=24), linked, N-acetyl-D-glucosamine + 6.57895e-05 Ca2+ + 0.5 Protein + 8.17261e-06 CMP + 7.60572e-06 AMP + 3.36089e-06 FAD + 1.06975e-05 Pyridoxal phosphate + 9.86497e-07 tcam + 7.37137e-06 ACP + 5.06073e-06 GTP + 1.77809e-05 Anteisoheptadecanoylcardiolipin (B. subtilis) + 6.6387e-06 Peptidoglycan polymer (n subunits) + 1.13852e-06 glycerol teichoic acid (n=45), linked, D-ala substituted + 4.69925e-05 Fe2+ + 8.40653e-07 glycerol teichoic acid (n=45), linked, glucose substituted + 1.39031e-06 Anteisoheptadecanoyllipoteichoic acid (n=24), linked, N-acetyl-D-glucosamine + 4.78469e-05 Mn2+ + 2.8654e-06 Isoheptadecanoyllipoteichoic acid (n=24), linked, unsubstituted + 40 H2O + 7.26956e-06 GMP + 0.05 mRNA + 2.74123e-05 Sulfate + 2.92398e-05 Putrescine + 1.57353e-06 glycerol teichoic acid (n=45), linked, unsubstituted + 1.42401e-05 Bactoprenyl diphosphate + 6.74764e-05 K+ + 5.58722e-06 10-Formyltetrahydrofolate + 2.08988e-06 Anteisoheptadecanoyllipoteichoic acid (n=24), linked, D-alanine substituted + 1.70999e-05 Stearoylcardiolipin (B. subtilis) + 1.77809e-05 Isoheptadecanoylcardiolipin (B. subtilis) + 1.77809e-05 Spermidine + 0.000109649 Mg + 40 ATP + 1.55164e-06 Isoheptadecanoyllipoteichoic acid (n=24), linked, glucose substituted + 3.97519e-06 NAD + 6.99888e-06 Riboflavin + 1.55164e-06 Anteisoheptadecanoyllipoteichoic acid (n=24), linked, glucose substituted + 3.44448e-06 CoA + 5.94036e-06 Tetrahydrofolate + 2.08063e-06 Stearoyllipoteichoic acid (n=24), linked, D-alanine substituted + 0.025 DNA => Biomass + 40 Phosphate + 7.37137e-06 apo-ACP + 40 ADP + 40 H+ + 1.01914e-05 Peptidoglycan polymer (n-1 subunits)